Model Exported from COBRA Toolbox (emilpaulitz/PCM): Carotenoid metabolism
Organism: an organism or community that the file does not name
71 reactions and 12 genes.

1. carotenoid beta-end group lyase (decyclizing) (R05341), EC 5.5.1.19
   Lycopene + 0.44804 prot_standard -> gamma-carotene  (chloroplast)

2. carotenoid beta-end group lyase (decyclizing) (R03824), EC 5.5.1.19
   gamma-carotene + 0.44804 prot_standard -> beta-Carotene  (chloroplast)

3. beta-carotene,reduced ferredoxin [iron-sulfur] cluster:oxygen 3-oxidoreductase (R07558_EXP_1), EC 1.14.15.24
   O2, oxygen + 2 H+, proton + 2 Reduced ferredoxin + beta-Carotene + 23.7574 prot_G00969 -> H2O, water + 2 Oxidized ferredoxin + beta-Cryptoxanthin  (chloroplast)
   Genes: ATBur_0_4G32810

4. (reversible) (R06961_REV)
   2 H2O, water + 2 delta-Carotene + 0.44804 prot_standard -> O2, oxygen + 2 alpha-Zeacarotene  (chloroplast)
   Note: GPR unknown but connects the carotenoid metabolism

5. zeaxanthin,NADH:oxygen oxidoreductase (R06946), EC 1.14.15.21
   O2, oxygen + 2 H+, proton + 2 Reduced ferredoxin + Zeaxanthin + 1.8113 prot_G01432 -> H2O, water + 2 Oxidized ferredoxin + Antheraxanthin  (chloroplast)
   Genes: ATBur_0_5G65760

6. alpha-carotene,reduced ferredoxin [iron-sulfur] cluster:oxygen 3-oxidoreductase (reversible) (R07530_REV_EXP_1), EC 1.14.15.24
   H2O, water + 2 Oxidized ferredoxin + Zeinoxanthin + 12.6101 prot_G00969 -> O2, oxygen + 2 H+, proton + 2 Reduced ferredoxin + alpha-Carotene  (chloroplast)
   Genes: ATBur_0_4G32810

7. zeaxanthin,NADH:oxygen oxidoreductase (R06947), EC 1.14.15.21
   O2, oxygen + 2 H+, proton + 2 Reduced ferredoxin + Antheraxanthin + 1.53414 prot_G01432 -> H2O, water + 2 Oxidized ferredoxin + Violaxanthin  (chloroplast)
   Genes: ATBur_0_5G65760

8. alpha-carotene,reduced ferredoxin [iron-sulfur] cluster:oxygen 3-oxidoreductase (reversible) (R07530_REV_EXP_2), EC 1.14.15.24
   H2O, water + 2 Oxidized ferredoxin + Zeinoxanthin + 0.53664 prot_G01383 -> O2, oxygen + 2 H+, proton + 2 Reduced ferredoxin + alpha-Carotene  (chloroplast)
   Genes: ATBur_0_5G51450

9. rxn04770 (R06961)
   O2, oxygen + 2 alpha-Zeacarotene + 0.44804 prot_standard -> 2 H2O, water + 2 delta-Carotene  (chloroplast)
   Note: GPR unknown but connects the carotenoid metabolism

10. zeinoxanthin,[reduced NADPH---hemoprotein reductase]:oxygen oxidoreductase (3-hydroxylating) (reversible) (R07531_REV), EC 1.14.14.158
   H2O, water + [Oxidized NADPH---hemoprotein reductase] + Lutein + 7.20421 prot_G00738 -> O2, oxygen + H+, proton + [Reduced NADPH---hemoprotein reductase] + Zeinoxanthin  (chloroplast)
   Genes: ATBur_0_3G48430

11. alpha-carotene,reduced ferredoxin [iron-sulfur] cluster:oxygen 3-oxidoreductase (R07530_EXP_1), EC 1.14.15.24
   O2, oxygen + 2 H+, proton + 2 Reduced ferredoxin + alpha-Carotene + 18.1075 prot_G00969 -> H2O, water + 2 Oxidized ferredoxin + Zeinoxanthin  (chloroplast)
   Genes: ATBur_0_4G32810

12. echinenone,reduced ferredoxin [iron-sulfur] cluster:oxygen 3-oxidoreductase (reversible) (R07561_REV_EXP_1), EC 1.14.15.24
   H2O, water + 2 Oxidized ferredoxin + 3'-Hydroxyechinenone + 15.0277 prot_G00969 -> O2, oxygen + 2 H+, proton + 2 Reduced ferredoxin + Echinenone  (chloroplast)
   Genes: ATBur_0_4G32810

13. alpha-carotene,reduced ferredoxin [iron-sulfur] cluster:oxygen 3-oxidoreductase (R07530_EXP_2), EC 1.14.15.24
   O2, oxygen + 2 H+, proton + 2 Reduced ferredoxin + alpha-Carotene + 0.559052 prot_G01383 -> H2O, water + 2 Oxidized ferredoxin + Zeinoxanthin  (chloroplast)
   Genes: ATBur_0_5G51450

14. echinenone,reduced ferredoxin [iron-sulfur] cluster:oxygen 3-oxidoreductase (reversible) (R07561_REV_EXP_2), EC 1.14.15.24
   H2O, water + 2 Oxidized ferredoxin + 3'-Hydroxyechinenone + 0.575142 prot_G01383 -> O2, oxygen + 2 H+, proton + 2 Reduced ferredoxin + Echinenone  (chloroplast)
   Genes: ATBur_0_5G51450

15. zeinoxanthin,[reduced NADPH---hemoprotein reductase]:oxygen oxidoreductase (3-hydroxylating) (R07531), EC 1.14.14.158
   O2, oxygen + H+, proton + [Reduced NADPH---hemoprotein reductase] + Zeinoxanthin + 13.8676 prot_G00738 -> H2O, water + [Oxidized NADPH---hemoprotein reductase] + Lutein  (chloroplast)
   Genes: ATBur_0_3G48430

16. echinenone,reduced ferredoxin [iron-sulfur] cluster:oxygen 3-oxidoreductase (reversible) (R07562_REV_EXP_1), EC 1.14.15.24
   H2O, water + 2 Oxidized ferredoxin + 3-Hydroxyechinenone + 20.0734 prot_G00969 -> O2, oxygen + 2 H+, proton + 2 Reduced ferredoxin + Echinenone  (chloroplast)
   Genes: ATBur_0_4G32810

17. beta-carotene,reduced ferredoxin [iron-sulfur] cluster:oxygen 3-oxidoreductase (R07558_EXP_2), EC 1.14.15.24
   O2, oxygen + 2 H+, proton + 2 Reduced ferredoxin + beta-Carotene + 0.981764 prot_G01383 -> H2O, water + 2 Oxidized ferredoxin + beta-Cryptoxanthin  (chloroplast)
   Genes: ATBur_0_5G51450

18. echinenone,reduced ferredoxin [iron-sulfur] cluster:oxygen 3-oxidoreductase (reversible) (R07562_REV_EXP_2), EC 1.14.15.24
   H2O, water + 2 Oxidized ferredoxin + 3-Hydroxyechinenone + 0.612239 prot_G01383 -> O2, oxygen + 2 H+, proton + 2 Reduced ferredoxin + Echinenone  (chloroplast)
   Genes: ATBur_0_5G51450

19. beta-cryptoxanthin,reduced ferredoxin [iron-sulfur] cluster:oxygen 3-oxidoreductase (R07559_EXP_1), EC 1.14.15.24
   O2, oxygen + 2 H+, proton + 2 Reduced ferredoxin + beta-Cryptoxanthin + 19.6102 prot_G00969 -> H2O, water + 2 Oxidized ferredoxin + Zeaxanthin  (chloroplast)
   Genes: ATBur_0_4G32810

20. 3'-hydroxyechinenone,reduced ferredoxin [iron-sulfur] cluster:oxygen 3-oxidoreductase (reversible) (R07569_REV_EXP_1), EC 1.14.15.24
   H2O, water + 2 Oxidized ferredoxin + Adonixanthin + 14.4304 prot_G00969 -> O2, oxygen + 2 H+, proton + 2 Reduced ferredoxin + 3'-Hydroxyechinenone  (chloroplast)
   Genes: ATBur_0_4G32810

21. beta-cryptoxanthin,reduced ferredoxin [iron-sulfur] cluster:oxygen 3-oxidoreductase (R07559_EXP_2), EC 1.14.15.24
   O2, oxygen + 2 H+, proton + 2 Reduced ferredoxin + beta-Cryptoxanthin + 0.634635 prot_G01383 -> H2O, water + 2 Oxidized ferredoxin + Zeaxanthin  (chloroplast)
   Genes: ATBur_0_5G51450

22. 3'-hydroxyechinenone,reduced ferredoxin [iron-sulfur] cluster:oxygen 3-oxidoreductase (reversible) (R07569_REV_EXP_2), EC 1.14.15.24
   H2O, water + 2 Oxidized ferredoxin + Adonixanthin + 0.587148 prot_G01383 -> O2, oxygen + 2 H+, proton + 2 Reduced ferredoxin + 3'-Hydroxyechinenone  (chloroplast)
   Genes: ATBur_0_5G51450

23. echinenone,reduced ferredoxin [iron-sulfur] cluster:oxygen 3-oxidoreductase (R07561_EXP_1), EC 1.14.15.24
   O2, oxygen + 2 H+, proton + 2 Reduced ferredoxin + Echinenone + 20.4381 prot_G00969 -> H2O, water + 2 Oxidized ferredoxin + 3'-Hydroxyechinenone  (chloroplast)
   Genes: ATBur_0_4G32810

24. 3-hydroxyechinenone,reduced ferredoxin [iron-sulfur] cluster:oxygen 3-oxidoreductase (reversible) (R07570_REV_EXP_1), EC 1.14.15.24
   H2O, water + 2 Oxidized ferredoxin + Adonixanthin + 14.4304 prot_G00969 -> O2, oxygen + 2 H+, proton + 2 Reduced ferredoxin + 3-Hydroxyechinenone  (chloroplast)
   Genes: ATBur_0_4G32810

25. echinenone,reduced ferredoxin [iron-sulfur] cluster:oxygen 3-oxidoreductase (R07561_EXP_2), EC 1.14.15.24
   O2, oxygen + 2 H+, proton + 2 Reduced ferredoxin + Echinenone + 0.599858 prot_G01383 -> H2O, water + 2 Oxidized ferredoxin + 3'-Hydroxyechinenone  (chloroplast)
   Genes: ATBur_0_5G51450

26. 3-hydroxyechinenone,reduced ferredoxin [iron-sulfur] cluster:oxygen 3-oxidoreductase (reversible) (R07570_REV_EXP_2), EC 1.14.15.24
   H2O, water + 2 Oxidized ferredoxin + Adonixanthin + 0.587148 prot_G01383 -> O2, oxygen + 2 H+, proton + 2 Reduced ferredoxin + 3-Hydroxyechinenone  (chloroplast)
   Genes: ATBur_0_5G51450

27. echinenone,reduced ferredoxin [iron-sulfur] cluster:oxygen 3-oxidoreductase (R07562_EXP_1), EC 1.14.15.24
   O2, oxygen + 2 H+, proton + 2 Reduced ferredoxin + Echinenone + 20.4381 prot_G00969 -> H2O, water + 2 Oxidized ferredoxin + 3-Hydroxyechinenone  (chloroplast)
   Genes: ATBur_0_4G32810

28. alpha-carotene,[reduced NADPH---hemoprotein reductase]:oxygen oxidoreductase (3-hydroxylating) (reversible) (R07850_REV), EC 1.14.14.158
   H2O, water + [Oxidized NADPH---hemoprotein reductase] + alpha-Cryptoxanthin + 6.05711 prot_G00738 -> O2, oxygen + H+, proton + [Reduced NADPH---hemoprotein reductase] + alpha-Carotene  (chloroplast)
   Genes: ATBur_0_3G48430

29. echinenone,reduced ferredoxin [iron-sulfur] cluster:oxygen 3-oxidoreductase (R07562_EXP_2), EC 1.14.15.24
   O2, oxygen + 2 H+, proton + 2 Reduced ferredoxin + Echinenone + 0.599858 prot_G01383 -> H2O, water + 2 Oxidized ferredoxin + 3-Hydroxyechinenone  (chloroplast)
   Genes: ATBur_0_5G51450

30. alpha-cryptoxanthin,reduced ferredoxin [iron-sulfur] cluster:oxygen 3-oxidoreductase (reversible) (R07851_REV_EXP_1), EC 1.14.15.24
   H2O, water + 2 Oxidized ferredoxin + Lutein + 11.1026 prot_G00969 -> O2, oxygen + 2 H+, proton + 2 Reduced ferredoxin + alpha-Cryptoxanthin  (chloroplast)
   Genes: ATBur_0_4G32810

31. 3'-hydroxyechinenone,reduced ferredoxin [iron-sulfur] cluster:oxygen 3-oxidoreductase (R07569_EXP_1), EC 1.14.15.24
   O2, oxygen + 2 H+, proton + 2 Reduced ferredoxin + 3'-Hydroxyechinenone + 15.0277 prot_G00969 -> H2O, water + 2 Oxidized ferredoxin + Adonixanthin  (chloroplast)
   Genes: ATBur_0_4G32810

32. alpha-cryptoxanthin,reduced ferredoxin [iron-sulfur] cluster:oxygen 3-oxidoreductase (reversible) (R07851_REV_EXP_2), EC 1.14.15.24
   H2O, water + 2 Oxidized ferredoxin + Lutein + 0.509535 prot_G01383 -> O2, oxygen + 2 H+, proton + 2 Reduced ferredoxin + alpha-Cryptoxanthin  (chloroplast)
   Genes: ATBur_0_5G51450

33. 3'-hydroxyechinenone,reduced ferredoxin [iron-sulfur] cluster:oxygen 3-oxidoreductase (R07569_EXP_2), EC 1.14.15.24
   O2, oxygen + 2 H+, proton + 2 Reduced ferredoxin + 3'-Hydroxyechinenone + 0.575142 prot_G01383 -> H2O, water + 2 Oxidized ferredoxin + Adonixanthin  (chloroplast)
   Genes: ATBur_0_5G51450

34. 3-hydroxyechinenone,reduced ferredoxin [iron-sulfur] cluster:oxygen 3-oxidoreductase (R07570_EXP_1), EC 1.14.15.24
   O2, oxygen + 2 H+, proton + 2 Reduced ferredoxin + 3-Hydroxyechinenone + 20.0734 prot_G00969 -> H2O, water + 2 Oxidized ferredoxin + Adonixanthin  (chloroplast)
   Genes: ATBur_0_4G32810

35. 3-hydroxyechinenone,reduced ferredoxin [iron-sulfur] cluster:oxygen 3-oxidoreductase (R07570_EXP_2), EC 1.14.15.24
   O2, oxygen + 2 H+, proton + 2 Reduced ferredoxin + 3-Hydroxyechinenone + 0.612239 prot_G01383 -> H2O, water + 2 Oxidized ferredoxin + Adonixanthin  (chloroplast)
   Genes: ATBur_0_5G51450

36. alpha-carotene,[reduced NADPH---hemoprotein reductase]:oxygen oxidoreductase (3-hydroxylating) (R07850), EC 1.14.14.158
   O2, oxygen + H+, proton + [Reduced NADPH---hemoprotein reductase] + alpha-Carotene + 36.2152 prot_G00738 -> H2O, water + [Oxidized NADPH---hemoprotein reductase] + alpha-Cryptoxanthin  (chloroplast)
   Genes: ATBur_0_3G48430

37. cytochrome P-450 reductase (R08551), EC 1.6.2.4
   NADPH + [Oxidized NADPH---hemoprotein reductase] + 0.44804 prot_standard -> NADP+ + [Reduced NADPH---hemoprotein reductase]  (chloroplast)
   Note: Probably in the ER; noother way to reduce this compound was found

38. cytochrome P-450 reductase (reversible) (R08551_REV), EC 1.6.2.4
   NADP+ + [Reduced NADPH---hemoprotein reductase] + 0.44804 prot_standard -> NADPH + [Oxidized NADPH---hemoprotein reductase]  (chloroplast)
   Note: Probably in the ER; noother way to reduce this compound was found

39. alpha-cryptoxanthin,reduced ferredoxin [iron-sulfur] cluster:oxygen 3-oxidoreductase (R07851_EXP_1), EC 1.14.15.24
   O2, oxygen + 2 H+, proton + 2 Reduced ferredoxin + alpha-Cryptoxanthin + 0.121019 prot_G00969 -> H2O, water + 2 Oxidized ferredoxin + Lutein  (chloroplast)
   Genes: ATBur_0_4G32810

40. alpha-cryptoxanthin,reduced ferredoxin [iron-sulfur] cluster:oxygen 3-oxidoreductase (R07851_EXP_2), EC 1.14.15.24
   O2, oxygen + 2 H+, proton + 2 Reduced ferredoxin + alpha-Cryptoxanthin + 0.119238 prot_G01383 -> H2O, water + 2 Oxidized ferredoxin + Lutein  (chloroplast)
   Genes: ATBur_0_5G51450

41. beta-carotene,reduced ferredoxin [iron-sulfur] cluster:oxygen 3-oxidoreductase (R09747_EXP_1), EC 1.14.15.24
   2 O2, oxygen + 4 H+, proton + 4 Reduced ferredoxin + beta-Carotene + 23.7574 prot_G00969 -> 2 H2O, water + 4 Oxidized ferredoxin + Zeaxanthin  (chloroplast)
   Genes: ATBur_0_4G32810

42. zeaxanthin,NADH:oxygen oxidoreductase (R10070), EC 1.14.15.21
   2 O2, oxygen + 4 H+, proton + 4 Reduced ferredoxin + Zeaxanthin + 1.8113 prot_G01432 -> 2 H2O, water + 4 Oxidized ferredoxin + Violaxanthin  (chloroplast)
   Genes: ATBur_0_5G65760

43. violaxanthin:ascorbate oxidoreductase (R07178), EC 1.23.5.1
   Ascorbate + Violaxanthin + 0.0132402 prot_G00163 -> H2O, water + Dehydroascorbate + Antheraxanthin  (chloroplast)
   Genes: ATBur_0_1G17360

44. antheraxanthin:ascorbate oxidoreductase (R07179), EC 1.23.5.1
   Ascorbate + Antheraxanthin + 0.0132402 prot_G00163 -> H2O, water + Dehydroascorbate + Zeaxanthin  (chloroplast)
   Genes: ATBur_0_1G17360

45. beta-carotene,reduced ferredoxin [iron-sulfur] cluster:oxygen 3-oxidoreductase (R09747_EXP_2), EC 1.14.15.24
   2 O2, oxygen + 4 H+, proton + 4 Reduced ferredoxin + beta-Carotene + 0.981764 prot_G01383 -> 2 H2O, water + 4 Oxidized ferredoxin + Zeaxanthin  (chloroplast)
   Genes: ATBur_0_5G51450

46. carotenoid beta-end group lyase (decyclizing); 5.5.1.19 (R06962)
   delta-Carotene + 0.44804 prot_standard -> alpha-Carotene  (chloroplast)

47. carotenoid psi-end group lyase (decyclizing); 5.5.1.18 (R07840)
   delta-Carotene + 1.45721 prot_Q38932 -> epsilon-Carotene  (chloroplast)
   Genes: At5g57030

48. carotenoid psi-end group lyase (decyclizing); 5.5.1.18 (reversible) (R07840_REV)
   epsilon-Carotene + 2.03112 prot_Q38932 -> delta-Carotene  (chloroplast)
   Genes: At5g57030

49. carotenoid psi-end group lyase (decyclizing); 5.5.1.18 (reversible) (R06960_REV)
   alpha-Zeacarotene + 1.67564 prot_Q38932 -> all-trans-Neurosporene  (chloroplast)
   Genes: At5g57030

50. carotenoid beta-end group lyase (decyclizing); 5.5.1.19 (R04801)
   all-trans-Neurosporene + 61.163 prot_Q38933 -> beta-Zeacarotene  (chloroplast)
   Genes: At3g10230

51. carotenoid beta-end group lyase (decyclizing); 5.5.1.19 (reversible) (R04801_REV)
   beta-Zeacarotene + 61.163 prot_Q38933 -> all-trans-Neurosporene  (chloroplast)
   Genes: At3g10230

52. carotenoid psi-end group lyase (decyclizing); 5.5.1.18 (R06960)
   all-trans-Neurosporene + 1.15084 prot_Q38932 -> alpha-Zeacarotene  (chloroplast)
   Genes: At5g57030

53. carotenoid beta-end group lyase (decyclizing); 5.5.1.19 (R07856)
   beta-Zeacarotene + 61.163 prot_Q38933 -> 7,8-Dihydro-beta-carotene  (chloroplast)
   Genes: At3g10230

54. carotenoid beta-end group lyase (decyclizing); 5.5.1.19 (reversible) (R07856_REV)
   7,8-Dihydro-beta-carotene + 61.163 prot_Q38933 -> beta-Zeacarotene  (chloroplast)
   Genes: At3g10230

55. carotenoid psi-end group lyase (decyclizing); 5.5.1.18 (R06963)
   Lycopene + 1.17838 prot_G01511 -> delta-Carotene  (chloroplast)
   Genes: ATBur_0_5G55770

56. geranylgeranyl-diphosphate:geranylgeranyl-diphosphate geranylgeranyltransferase (prephytoene-diphosphate-forming); 2.5.2.32 (R02065), EC 2.5.1.32, 2.5.1.148
   2 Geranylgeranyl_diphosphate + 208.583 prot_G01364 -> Diphosphate, Pyrophosphate + Prephytoene diphosphate  (chloroplast)
   Genes: ATBur_0_5G24980

57. geranylgeranyl-diphosphate:geranylgeranyl-diphosphate geranylgeranyltransferase (prephytoene-diphosphate-forming); 2.5.2.32 (reversible) (R02065_REV), EC 2.5.1.32, 2.5.1.148
   Diphosphate, Pyrophosphate + Prephytoene diphosphate + 208.583 prot_G01364 -> 2 Geranylgeranyl_diphosphate  (chloroplast)
   Genes: ATBur_0_5G24980

58. prephytoene diphosphate:geranylgeranyl-diphosphate geranylgeranyltransferase; 2.5.2.32 (reversible) (R04218_REV), EC 2.5.1.32
   Diphosphate, Pyrophosphate + 15-cis-Phytoene + 248.688 prot_P37271 -> Prephytoene diphosphate  (chloroplast)
   Genes: At5g17230

59. prephytoene diphosphate:geranylgeranyl-diphosphate geranylgeranyltransferase; 2.5.2.32 (R04218), EC 2.5.1.32
   Prephytoene diphosphate + 248.688 prot_P37271 -> Diphosphate, Pyrophosphate + 15-cis-Phytoene  (chloroplast)
   Genes: At5g17230

60. 15-cis-phytoene:plastoquinone oxidoreductase (R09652), EC 1.3.5.5
   15-cis-Phytoene + 2 Plastoquinone-9 + 0.330582 prot_G01076 -> 2 Plastoquinol-9 + 9,15,9'-tricis-zeta-Carotene  (chloroplast)
   Genes: ATBur_0_4G21340

61. 9,15,9'-tricis-zeta-carotene cis-trans-isomerase (R09655), EC 5.2.1.12
   9,15,9'-tricis-zeta-Carotene + 1.42176 prot_Q9SAC0 -> 9,9'-dicis-zeta-Carotene  (chloroplast)
   Genes: At1g10830

62. 9,15,9'-tricis-zeta-carotene cis-trans-isomerase (reversible) (R09655_REV), EC 5.2.1.12
   9,9'-dicis-zeta-Carotene + 1.42176 prot_Q9SAC0 -> 9,15,9'-tricis-zeta-Carotene  (chloroplast)
   Genes: At1g10830

63. 9,9'-dicis-zeta-carotene:quinone oxidoreductase (R09656), EC 1.3.5.6
   Quinone + 9,9'-dicis-zeta-Carotene + 0.44804 prot_standard -> Hydroquinone + 7,9,9'-tricis-Neurosporene  (chloroplast)

64. 9,9'-dicis-zeta-carotene:quinone oxidoreductase (reversible) (R09656_REV), EC 1.3.5.6
   Hydroquinone + 7,9,9'-tricis-Neurosporene + 0.44804 prot_standard -> Quinone + 9,9'-dicis-zeta-Carotene  (chloroplast)

65. 7,9,9'-tricis-neurosporene:quinone oxidoreductase (R09658), EC 1.3.5.6
   Quinone + 7,9,9'-tricis-Neurosporene + 0.44804 prot_standard -> Hydroquinone + 7,9,7',9'-tetracis-Lycopene  (chloroplast)

66. 7,9,9'-tricis-neurosporene:quinone oxidoreductase (reversible) (R09658_REV), EC 1.3.5.6
   Hydroquinone + 7,9,7',9'-tetracis-Lycopene + 0.44804 prot_standard -> Quinone + 7,9,9'-tricis-Neurosporene  (chloroplast)

67. 15-cis-phytoene:plastoquinone oxidoreductase (R09653), EC 1.3.5.5
   15-cis-Phytoene + Plastoquinone-9 + 0.330582 prot_G01076 -> Plastoquinol-9 + 15,9'-dicis-Phytofluene  (chloroplast)
   Genes: ATBur_0_4G21340

68. 15,9'-dicis-phytofluene:plastoquinone oxidoreductase (R09654), EC 1.3.5.5
   Plastoquinone-9 + 15,9'-dicis-Phytofluene + 0.264917 prot_G01076 -> Plastoquinol-9 + 9,15,9'-tricis-zeta-Carotene  (chloroplast)
   Genes: ATBur_0_4G21340

69. prephytoene diphosphate:geranylgeranyl-diphosphate geranylgeranyltransferase; 2.5.2.32 (R07270), EC 2.5.1.32
   Prephytoene diphosphate + 208.583 prot_G01364 -> Diphosphate, Pyrophosphate + all-trans-Phytoene  (chloroplast)
   Genes: ATBur_0_5G24980

70. 15-cis-phytoene:plastoquinone oxidoreductase (R04786), EC 1.3.5.5
   all-trans-Phytoene + NAD+ + 0.330582 prot_G01076 -> NADH + H+, proton + all-trans-Phytofluene  (chloroplast)
   Genes: ATBur_0_4G21340

71. 15-cis-phytoene:acceptor oxidoreductase (R04787), EC 1.3.5.5, 1.3.99.30
   all-trans-Phytofluene + NAD+ + 0.264917 prot_G01076 -> NADH + H+, proton + all-trans-zeta-Carotene  (chloroplast)
   Genes: ATBur_0_4G21340